L-tryptophan degradation VI (via tryptamine) in an organism or community that the file does not name
Subsystem of 370_genome (pavan-kumar-s/community_modelling), a genome-scale metabolic model of an organism or community that the file does not name. It holds 18 reactions and 1 gene.

1. Tryptamine:oxygen oxidoreductase(deaminating)(flavin-containing) (rxn01564_c0), EC 1.4.3.4, 1.4.3.9
   H2O + O2 + Tryptamine => NH3 + H2O2 + Indoleacetaldehyde  (cytosol)
   Genes: NODE_2_583534_582386

2. Tyramine:oxygen oxidoreductase(deaminating)(flavin-containing) (rxn01715_c0), EC 1.4.3.4, 1.4.3.9
   H2O + O2 + Tyramine => NH3 + H2O2 + 4-Hydroxyphenylacetaldehyde  (cytosol)
   Genes: NODE_2_583534_582386

3. Aminoacetone:oxygen oxidoreductase(deaminating)(flavin-containing) (rxn01833_c0), EC 1.4.3.4, 1.4.3.9
   H2O + O2 + Aminoacetone => NH3 + H2O2 + 2-Oxopropanal  (cytosol)
   Genes: NODE_2_583534_582386

4. 4-[(1R)-2-Amino-1-hydroxyethyl]-1,2-benzenediol:oxygen oxidoreductase(deaminating)(flavin-containing) (rxn01836_c0), EC 1.4.3.4, 1.4.3.9
   H2O + O2 + Arterenol => NH3 + H2O2 + 3,4-Dihydroxymandelaldehyde  (cytosol)
   Genes: NODE_2_583534_582386

5. Phenethylamine:oxygen oxidoreductase (deaminating) (rxn01903_c0), EC 1.4.3.4, 1.4.3.9
   H2O + O2 + Phenethylamine => NH3 + H2O2 + alpha-Tolualdehyde  (cytosol)
   Genes: NODE_2_583534_582386

6. 5-Hydroxytryptamine:oxygen oxidoreductase(deaminating)(flavin-containing) (rxn02081_c0), EC 1.4.3.4, 1.4.3.9
   H2O + O2 + Serotonin => NH3 + H2O2 + 5-Hydroxyindoleacetaldehyde  (cytosol)
   Genes: NODE_2_583534_582386

7. 4-[(1R)-1-Hydroxy-2-(methylamino)ethyl]-1,2-benzenediol:oxygen oxidoreductase(deaminating)(flavin-containing) (rxn02087_c0), EC 1.4.3.4, 1.4.3.9
   H2O + O2 + L-Adrenaline => H2O2 + Methanamine + 3,4-Dihydroxymandelaldehyde  (cytosol)
   Genes: NODE_2_583534_582386

8. N-Acetylputrescine:oxygen oxidoreductase(deaminating)(flavin-containing) (rxn02826_c0), EC 1.4.3.4, 1.4.3.9
   H2O + O2 + N-Acetylputrescine => NH3 + H2O2 + N4-Acetylaminobutanal  (cytosol)
   Genes: NODE_2_583534_582386

9. 4-(2-Aminoethyl)-1,2-benzenediol:oxygen oxidoreductase(deaminating)(flavin-containing) (rxn02993_c0), EC 1.4.3.4, 1.4.3.9
   H2O + O2 + Dopamine => NH3 + H2O2 + Protocatechuatealdehyde  (cytosol)
   Genes: NODE_2_583534_582386

10. N-Methylhistamine:oxygen oxidoreductase (deaminating) (copper-containing) (rxn03195_c0), EC 1.4.3.4, 1.4.3.9
   H2O + O2 + 3-Methylhistamine => NH3 + H2O2 + Methylimidazoleacetaldehyde  (cytosol)
   Genes: NODE_2_583534_582386

11. 3-Methoxytyramine:oxygen oxidoreductase (deaminating) (copper-containing) (rxn03342_c0), EC 1.4.3.4, 1.4.3.9
   H2O + O2 + 3-Methoxytyramine => NH3 + H2O2 + 3-Methoxy-4-hydroxyphenylacetaldehyde  (cytosol)
   Genes: NODE_2_583534_582386

12. L-Normetanephrine:oxygen oxidoreductase (deaminating) (copper-containing) (rxn03345_c0), EC 1.4.3.4, 1.4.3.9
   H2O + O2 + L-Normetanephrine => NH3 + H2O2 + 3-Methoxy-4-hydroxyphenylglycolaldehyde  (cytosol)
   Genes: NODE_2_583534_582386

13. L-Metanephrine:oxygen oxidoreductase (deaminating) (flavin-containing) (rxn03346_c0), EC 1.4.3.4, 1.4.3.9
   H2O + O2 + L-Metanephrine => H2O2 + Methanamine + 3-Methoxy-4-hydroxyphenylglycolaldehyde  (cytosol)
   Genes: NODE_2_583534_582386

14. 3-Hydroxykynurenamine:oxygen oxidoreductase(deaminating)(flavin-containing) (rxn03358_c0), EC 1.4.3.4, 1.4.3.9
   O2 + 3-Hydroxykynurenamine => NH3 + H2O2 + Quinoline-4,8-diol  (cytosol)
   Genes: NODE_2_583534_582386

15. 5-Hydroxykynurenamine:oxygen oxidoreductase(deaminating)(flavin-containing) (rxn03359_c0), EC 1.4.3.4, 1.4.3.9
   O2 + 5-Hydroxykynurenamine => NH3 + H2O2 + Quinoline-4,6-diol  (cytosol)
   Genes: NODE_2_583534_582386

16. didemethylcitalopram:oxygen oxidoreductase(deaminating)(flavin-containing) (rxn11875_c0), EC 1.4.3.4, 1.4.3.9
   H2O + O2 + Didemethylcitalopram => NH3 + H2O2 + Citalopram aldehyde  (cytosol)
   Genes: NODE_2_583534_582386

17. Citalopram:oxygen oxidoreductase(deaminating)(flavin-containing) (rxn12038_c0), EC 1.4.3.4, 1.4.3.9
   H2O + O2 + Citalopram => H2O2 + Citalopram aldehyde + (CH3)2NH  (cytosol)
   Genes: NODE_2_583534_582386

18. Demethylcitalopram:oxygen oxidoreductase(deaminating)(flavin-containing) (rxn12039_c0), EC 1.4.3.4, 1.4.3.9
   H2O + O2 + Demethylcitalopram => H2O2 + Methanamine + Citalopram aldehyde  (cytosol)
   Genes: NODE_2_583534_582386